One subsystem of Path2Models BMID000000141234, a genome-scale metabolic model of Thermoanaerobacter tengcongensis (strain DSM 15242 / JCM 11007 / NBRC 100824 / MB4): 5 reactions and 6 genes.
The model assigns no subsystems; reactions are grouped by the KEGG pathway of their KEGG reaction, so a group may be only a fragment of its pathway. Arrows are two-way because the pipeline did not curate directions.

1. R03898, EC 4.2.1.35
   H2O + citraconate(2-) <=> D-erythro-3-methylmalate(2-)  (intracellular)
   Genes: TTE0017 or TTE0018
   KEGG R03898

2. (2R,3S)-3-methylmalate:NAD+ oxidoreductase, EC 1.1.1.85, 1.1.1.n5
   NADH(2-) + CO(2) + 2-oxobutanoate <=> D-erythro-3-methylmalate(2-) + NAD(+)  (intracellular)
   Genes: TTE0019
   KEGG R00994

3. (R)-2-Methylmalate hydro-lyase, EC 4.2.1.35
   H2O + citraconate(2-) <=> D-citramalate(2-)  (intracellular)
   Genes: TTE0017 or TTE0018
   KEGG R03896

4. pyruvate:pyruvate acetaldehydetransferase (decarboxylating), EC 2.2.1.6, 4.1.3.18
   H(+) + 2 pyruvate <=> CO(2) + 2-acetyllactate  (intracellular)
   Genes: TTE0014 or TTE0021
   KEGG R00006, R00226

5. L-threo-3-Methylaspartate carboxy-aminomethylmutase, EC 5.4.99.1
   L-glutamate <=> threo-3-methyl-L-aspartate(1-)  (intracellular)
   Genes: TTE1239
   KEGG R00262

Genes: TTE0017, TTE0018, TTE0019, TTE0014, TTE0021, TTE1239

Subsystem: C5-Branched dibasic acid metabolism